One subsystem of 1812935.7 (emmamglass/ProbioticsAndWomensHealth), a genome-scale metabolic model of Enterobacter roggenkampii: 9 reactions and 12 genes.
The model file names no subsystems; reactions are grouped by the subsystem or pathway that their identifiers have in BiGG, VMH, KEGG or MetaCyc, so a group may be only a fragment of its pathway.
Gene identifiers with a prefix, such as ern:BFV67_14395, appear to be sequence matches in KEGG and can belong to other species.

reaction | equation | compartment | EC | gene rule | PMID
Hydroxyethylthiazole Kinase | 4-Methyl-5--2-hydroxyethyl-thiazole + ATP ⇌ 4-Methyl-5--2-phosphoethyl-thiazole + ADP + H+ | cytosol | 2.7.1.50 | ern:BFV67_14395 | -
Tmp-Ppase | 4-Amino-2-methyl-5-diphosphomethylpyrimidine + H+ + 4-Methyl-5--2-phosphoethyl-thiazole ⇌ PPi + Thiamine phosphate | cytosol | 2.5.1.3 | ern:BFV67_01055 | -
ATP:thiamin-phosphate phosphotransferase | Thiamine phosphate + ATP → TPP + ADP | cytosol | 2.7.4.16 | ern:BFV67_04600 or rxy:Rxyl_2786 | -
Thiamin Diphosphate Phosphohydrolase | H2O + TPP ⇌ Phosphate + H+ + Thiamine phosphate | cytosol | 3.6.1.15 | ern:BFV67_02000 or psuu:Psuf_007680 | -
ATP:thiamine phosphotransferase | ADP + Thiamine phosphate → Thiamin + ATP | cytosol | 2.7.1.89 | ern:BFV67_08190 | -
Rxnqt-4191.D | H2O + Thiamine phosphate → Phosphate + H+ + Thiamin | cytosol | 3.1.3.-, 3.1.3.100, 3.1.3.2 | ern:BFV67_02000 or ern:BFV67_04425 or llm:llmg_1854 or psuu:Psuf_007680 | -
Hydroxymethylpyrimidine Kinase (Phosphorylating) | Toxopyrimidine + ATP ⇌ ADP + H+ + 4-Amino-5-phosphomethyl-2-methylpyrimidine | cytosol | 2.7.1.49 | ern:BFV67_14390 or pdt:Prede_1751 | -
Hydroxymethylpyrimidine Phosphokinase | 4-Amino-5-phosphomethyl-2-methylpyrimidine + ATP ⇌ ADP + 4-Amino-2-methyl-5-diphosphomethylpyrimidine | cytosol | 2.7.4.7 | ern:BFV67_14390 or pdt:Prede_1751 | -
1-Deoxy-D-Xylulose-5-Phosphate Synthase | Pyruvate + H+ + Glyceraldehyde3-phosphate → CO2 + 1-deoxy-D-xylulose5-phosphate | cytosol | 2.2.1.7 | ern:BFV67_04610 | -

Genes: ern:BFV67_04600, rxy:Rxyl_2786, ern:BFV67_14395, ern:BFV67_01055, ern:BFV67_14390, pdt:Prede_1751, ern:BFV67_08190, ern:BFV67_02000, ern:BFV67_04425, llm:llmg_1854, psuu:Psuf_007680, ern:BFV67_04610

Subsystem: Thiamine metabolism